KBase model GCF_000018605.1: Exchange and demand reactions
Organism: Petrotoga mobilis SJ95
84 reactions.

Boundary reactions, extracellular space, leaves the system: Arsenate; Gly-Gln; methanesulfonate; CO2; Vitamin B12r; ethanesulfonate; Gly-Tyr; Carnitine; Gly-Phe; Riboflavin; Amylotriose; Glycerol-3-phosphate; ala-L-asp-L; Gly-Cys; Thyminose; ala-L-glu-L; Isethionate; BET; Nitrate; Gly-Leu; Thiamin; D-Methionine; Choline sulfate; L-Isoleucine; Hg2+; gly-glu-L; Arsenite; met-L-ala-L; L-Valine; XAN; Maltose; gly-asn-L; HYXN; L-methionine R-oxide; MOPS; Sulfoacetate; Ala-His; hexanesulfonate; butanesulfonate; Gly-Met; Taurine; Choline; L-Leucine; Cys-Gly; Maltohexaose; ala-L-Thr-L; L-Glutamine; D-Ribose; L-Cysteate; Cd2+; Ala-Gln; Cbl; L-alanylglycine; Ala-Leu; chromate; L-Methionine S-oxide; gly-pro-L; gly-asp-L; PPi; L-Arabinose; Pb; Vitamin B12; L-Methionine; L-Proline.

Boundary reactions, extracellular space, both ways: Fe2+; Mn2+; Co2+; Zn2+; Mg; fe3; D-Glucose; NH3; Na+; Phosphate; Ca2+; Cl-; K+; O2; H+; H2O; Cu2+; Sulfate.

Boundary reactions, cytosol, leaves the system: glycogen(n-1); Biomass.